One subsystem of Lactobacillus acidophilus CFH (Tjmoutinho/Lactobacillus), a genome-scale metabolic model of Lactobacillus acidophilus CFH: 3 reactions and 3 genes.
The model file names no subsystems; reactions are grouped by the subsystem or pathway that their identifiers have in BiGG, VMH, KEGG or MetaCyc, so a group may be only a fragment of its pathway.

1. L-cysteinylglycine dipeptidase, EC 3.4.11.1, 3.4.11.2, 3.4.11.23
   H2O + Cys-Gly ⇌ Glycine + L-Cysteine  (cytosol)
   Genes: 1421011_._4_._peg_._1515 or 1421011_._4_._peg_._1062

2. glutathione gamma-glutamylaminopeptidase, EC 2.3.2.2, 3.4.19.13
   L-Glutamate + Cys-Gly → H2O + GSH  (cytosol)

3. Thiosulfate:thiol sulfurtransferase, EC 2.8.1.3
   2 GSH + H2S2O3 ⇌ H+ + Sulfite + Oxidized glutathione + H2S  (cytosol)
   Genes: 1421011_._4_._peg_._346

Subsystem: Glutathione metabolism